Lactobacillus aviarius strain UMNLAv11 (Tjmoutinho/Lactobacillus): Propanoate metabolism
Organism: Ligilactobacillus aviarius
5 reactions and 6 genes.
The model file names no subsystems; reactions are grouped by the subsystem or pathway that their identifiers have in BiGG, VMH, KEGG or MetaCyc, so a group may be only a fragment of its pathway.

- Pyruvate + Malonyl-CoA <-> Acetyl-CoA + Oxaloacetate in the cytosol. Malonyl-CoA:pyruvate carboxytransferase (EC 2.1.3.1), encoded by 1606__SBML_DOT;SBML_DOT__peg_._667.
- Pyruvate + D-methylmalonyl-CoA <-> Oxaloacetate + Propionyl-CoA in the cytosol. (S)-2-Methyl-3-oxopropanoyl-CoA:pyruvate carboxyltransferase (EC 2.1.3.1), encoded by 1606__SBML_DOT;SBML_DOT__peg_._667.
- Phosphate + Propionyl-CoA <-> CoA + Propionyl phosphate in the cytosol. propanoyl-CoA:phosphate propanoyltransferase (EC 2.3.1.-, 2.3.1.222, 2.3.1.8), encoded by 1606__SBML_DOT;SBML_DOT__peg_._1153.
- ATP + Propionate <-> ADP + Propionyl phosphate in the cytosol. ATP:propanoate phosphotransferase (EC 2.7.2.1, 2.7.2.15), encoded by 1606__SBML_DOT;SBML_DOT__peg_._1010 or 1606__SBML_DOT;SBML_DOT__peg_._1313 or 1606__SBML_DOT;SBML_DOT__peg_._920.
- NAD + 2-Hydroxybutyrate <-> NADH + H+ + 2-Oxobutyrate in the cytosol. 2-Hydroxybutyrate:NAD+ oxidoreductase (EC 1.1.1.27), encoded by 1606__SBML_DOT;SBML_DOT__peg_._577.

Genes: 1606__SBML_DOT;SBML_DOT__peg_._667, 1606__SBML_DOT;SBML_DOT__peg_._1153, 1606__SBML_DOT;SBML_DOT__peg_._1010, 1606__SBML_DOT;SBML_DOT__peg_._1313, 1606__SBML_DOT;SBML_DOT__peg_._920, 1606__SBML_DOT;SBML_DOT__peg_._577